Fatty acid activation (cytosolic) in Homo sapiens (part 2 of 4)
Subsystem of ecModel (SysBioChalmers/EnzymeConstrained_humanModels), a genome-scale metabolic model of Homo sapiens. It holds 720 reactions and 7 genes.

reaction | equation | compartment | EC | gene rule | PMID
HMR_0249_REVNo3: (reversible) (No3) | 0.0095785 prot_O95573 [extracellular] + pmet_HMR_0249_REV [cytosol] -> AMP [cytosol] + PPi [cytosol] + stearoyl-CoA [cytosol] | several | - | ACSL3 | -
HMR_0249_REVNo4: (reversible) (No4) | 0.0095785 prot_O14975 [extracellular] + pmet_HMR_0249_REV [cytosol] -> AMP [cytosol] + PPi [cytosol] + stearoyl-CoA [cytosol] | several | - | SLC27A2 | -
HMR_0249_REVNo5: (reversible) (No5) | 0.0095785 prot_P33121 [extracellular] + pmet_HMR_0249_REV [cytosol] -> AMP [cytosol] + PPi [cytosol] + stearoyl-CoA [cytosol] | several | - | ACSL1 | -
HMR_0249_REVNo6: (reversible) (No6) | 0.0095785 prot_Q9ULC5 [extracellular] + pmet_HMR_0249_REV [cytosol] -> AMP [cytosol] + PPi [cytosol] + stearoyl-CoA [cytosol] | several | - | ACSL5 | -
HMR_0249No2: (No2) | pmet_HMR_0249 [cytosol] + 0.01462 prot_P49753 [extracellular] -> ATP [cytosol] + CoA [cytosol] + stearate [cytosol] | several | - | ACOT2 | -
HMR_0249No3: (No3) | 0.00023148 prot_O95573 [extracellular] + pmet_HMR_0249 [cytosol] -> ATP [cytosol] + CoA [cytosol] + stearate [cytosol] | several | - | ACSL3 | -
HMR_0249No4: (No4) | 0.00023148 prot_O14975 [extracellular] + pmet_HMR_0249 [cytosol] -> ATP [cytosol] + CoA [cytosol] + stearate [cytosol] | several | - | SLC27A2 | -
HMR_0249No5: (No5) | 0.00023148 prot_P33121 [extracellular] + pmet_HMR_0249 [cytosol] -> ATP [cytosol] + CoA [cytosol] + stearate [cytosol] | several | - | ACSL1 | -
HMR_0249No6: (No6) | 0.00023148 prot_Q9ULC5 [extracellular] + pmet_HMR_0249 [cytosol] -> ATP [cytosol] + CoA [cytosol] + stearate [cytosol] | several | - | ACSL5 | -
arm_HMR_0255: (arm) | (13Z)-octadecenoic acid + ATP + CoA -> pmet_HMR_0255 | cytosol | - | ACSL4 or ACSL3 or SLC27A2 or ACSL1 or ACSL5 | -
HMR_0255No1: (No1) | 0.0095785 prot_O60488 [extracellular] + pmet_HMR_0255 [cytosol] -> (13Z)-octadecenoyl-CoA [cytosol] + AMP [cytosol] + PPi [cytosol] | several | - | ACSL4 | -
arm_HMR_0271: (arm) | (13Z)-octadecenoyl-CoA + AMP + PPi -> pmet_HMR_0271 | cytosol | - | ACSL4 or ACSL3 or SLC27A2 or ACSL1 or ACSL5 | -
HMR_0271No1: (No1) | 0.00023148 prot_O60488 [extracellular] + pmet_HMR_0271 [cytosol] -> (7Z)-octadecenoic acid [cytosol] + ATP [cytosol] + CoA [cytosol] | several | - | ACSL4 | -
arm_HMR_0271_REV: (reversible) (arm) | (7Z)-octadecenoic acid + ATP + CoA -> pmet_HMR_0271_REV | cytosol | - | ACSL4 or ACSL3 or SLC27A2 or ACSL1 or ACSL5 | -
HMR_0271_REVNo1: (reversible) (No1) | 0.0095785 prot_O60488 [extracellular] + pmet_HMR_0271_REV [cytosol] -> (13Z)-octadecenoyl-CoA [cytosol] + AMP [cytosol] + PPi [cytosol] | several | - | ACSL4 | -
arm_HMR_0255_REV: (reversible) (arm) | (13Z)-octadecenoyl-CoA + AMP + PPi -> pmet_HMR_0255_REV | cytosol | - | ACSL4 or ACSL3 or SLC27A2 or ACSL1 or ACSL5 | -
HMR_0255_REVNo1: (reversible) (No1) | 0.00023148 prot_O60488 [extracellular] + pmet_HMR_0255_REV [cytosol] -> (13Z)-octadecenoic acid [cytosol] + ATP [cytosol] + CoA [cytosol] | several | - | ACSL4 | -
HMR_0255_REVNo2: (reversible) (No2) | 0.00023148 prot_O95573 [extracellular] + pmet_HMR_0255_REV [cytosol] -> (13Z)-octadecenoic acid [cytosol] + ATP [cytosol] + CoA [cytosol] | several | - | ACSL3 | -
HMR_0255_REVNo3: (reversible) (No3) | 0.00023148 prot_O14975 [extracellular] + pmet_HMR_0255_REV [cytosol] -> (13Z)-octadecenoic acid [cytosol] + ATP [cytosol] + CoA [cytosol] | several | - | SLC27A2 | -
HMR_0255_REVNo4: (reversible) (No4) | 0.00023148 prot_P33121 [extracellular] + pmet_HMR_0255_REV [cytosol] -> (13Z)-octadecenoic acid [cytosol] + ATP [cytosol] + CoA [cytosol] | several | - | ACSL1 | -
HMR_0255_REVNo5: (reversible) (No5) | 0.00023148 prot_Q9ULC5 [extracellular] + pmet_HMR_0255_REV [cytosol] -> (13Z)-octadecenoic acid [cytosol] + ATP [cytosol] + CoA [cytosol] | several | - | ACSL5 | -
HMR_0271_REVNo2: (reversible) (No2) | 0.0095785 prot_O95573 [extracellular] + pmet_HMR_0271_REV [cytosol] -> (13Z)-octadecenoyl-CoA [cytosol] + AMP [cytosol] + PPi [cytosol] | several | - | ACSL3 | -
HMR_0271_REVNo3: (reversible) (No3) | 0.0095785 prot_O14975 [extracellular] + pmet_HMR_0271_REV [cytosol] -> (13Z)-octadecenoyl-CoA [cytosol] + AMP [cytosol] + PPi [cytosol] | several | - | SLC27A2 | -
HMR_0271_REVNo4: (reversible) (No4) | 0.0095785 prot_P33121 [extracellular] + pmet_HMR_0271_REV [cytosol] -> (13Z)-octadecenoyl-CoA [cytosol] + AMP [cytosol] + PPi [cytosol] | several | - | ACSL1 | -
HMR_0271_REVNo5: (reversible) (No5) | 0.0095785 prot_Q9ULC5 [extracellular] + pmet_HMR_0271_REV [cytosol] -> (13Z)-octadecenoyl-CoA [cytosol] + AMP [cytosol] + PPi [cytosol] | several | - | ACSL5 | -
HMR_0271No2: (No2) | 0.00023148 prot_O95573 [extracellular] + pmet_HMR_0271 [cytosol] -> (7Z)-octadecenoic acid [cytosol] + ATP [cytosol] + CoA [cytosol] | several | - | ACSL3 | -
HMR_0271No3: (No3) | 0.00023148 prot_O14975 [extracellular] + pmet_HMR_0271 [cytosol] -> (7Z)-octadecenoic acid [cytosol] + ATP [cytosol] + CoA [cytosol] | several | - | SLC27A2 | -
HMR_0271No4: (No4) | 0.00023148 prot_P33121 [extracellular] + pmet_HMR_0271 [cytosol] -> (7Z)-octadecenoic acid [cytosol] + ATP [cytosol] + CoA [cytosol] | several | - | ACSL1 | -
HMR_0271No5: (No5) | 0.00023148 prot_Q9ULC5 [extracellular] + pmet_HMR_0271 [cytosol] -> (7Z)-octadecenoic acid [cytosol] + ATP [cytosol] + CoA [cytosol] | several | - | ACSL5 | -
HMR_0255No2: (No2) | 0.0095785 prot_O95573 [extracellular] + pmet_HMR_0255 [cytosol] -> (13Z)-octadecenoyl-CoA [cytosol] + AMP [cytosol] + PPi [cytosol] | several | - | ACSL3 | -
HMR_0255No3: (No3) | 0.0095785 prot_O14975 [extracellular] + pmet_HMR_0255 [cytosol] -> (13Z)-octadecenoyl-CoA [cytosol] + AMP [cytosol] + PPi [cytosol] | several | - | SLC27A2 | -
HMR_0255No4: (No4) | 0.0095785 prot_P33121 [extracellular] + pmet_HMR_0255 [cytosol] -> (13Z)-octadecenoyl-CoA [cytosol] + AMP [cytosol] + PPi [cytosol] | several | - | ACSL1 | -
HMR_0255No5: (No5) | 0.0095785 prot_Q9ULC5 [extracellular] + pmet_HMR_0255 [cytosol] -> (13Z)-octadecenoyl-CoA [cytosol] + AMP [cytosol] + PPi [cytosol] | several | - | ACSL5 | -
arm_HMR_0259: (arm) | AMP + cis-vaccenoyl-CoA + PPi -> pmet_HMR_0259 | cytosol | - | ACSL4 or ACSL3 or SLC27A2 or ACSL1 or ACSL5 | -
HMR_0259No1: (No1) | 0.00023148 prot_O60488 [extracellular] + pmet_HMR_0259 [cytosol] -> ATP [cytosol] + cis-vaccenic acid [cytosol] + CoA [cytosol] | several | - | ACSL4 | -
arm_HMR_0259_REV: (reversible) (arm) | ATP + cis-vaccenic acid + CoA -> pmet_HMR_0259_REV | cytosol | - | ACSL4 or ACSL3 or SLC27A2 or ACSL1 or ACSL5 | -
HMR_0259_REVNo1: (reversible) (No1) | 0.0095785 prot_O60488 [extracellular] + pmet_HMR_0259_REV [cytosol] -> AMP [cytosol] + cis-vaccenoyl-CoA [cytosol] + PPi [cytosol] | several | - | ACSL4 | -
HMR_0259_REVNo2: (reversible) (No2) | 0.0095785 prot_O95573 [extracellular] + pmet_HMR_0259_REV [cytosol] -> AMP [cytosol] + cis-vaccenoyl-CoA [cytosol] + PPi [cytosol] | several | - | ACSL3 | -
HMR_0259_REVNo3: (reversible) (No3) | 0.0095785 prot_O14975 [extracellular] + pmet_HMR_0259_REV [cytosol] -> AMP [cytosol] + cis-vaccenoyl-CoA [cytosol] + PPi [cytosol] | several | - | SLC27A2 | -
HMR_0259_REVNo4: (reversible) (No4) | 0.0095785 prot_P33121 [extracellular] + pmet_HMR_0259_REV [cytosol] -> AMP [cytosol] + cis-vaccenoyl-CoA [cytosol] + PPi [cytosol] | several | - | ACSL1 | -
HMR_0259_REVNo5: (reversible) (No5) | 0.0095785 prot_Q9ULC5 [extracellular] + pmet_HMR_0259_REV [cytosol] -> AMP [cytosol] + cis-vaccenoyl-CoA [cytosol] + PPi [cytosol] | several | - | ACSL5 | -
HMR_0259No2: (No2) | 0.00023148 prot_O95573 [extracellular] + pmet_HMR_0259 [cytosol] -> ATP [cytosol] + cis-vaccenic acid [cytosol] + CoA [cytosol] | several | - | ACSL3 | -
HMR_0259No3: (No3) | 0.00023148 prot_O14975 [extracellular] + pmet_HMR_0259 [cytosol] -> ATP [cytosol] + cis-vaccenic acid [cytosol] + CoA [cytosol] | several | - | SLC27A2 | -
HMR_0259No4: (No4) | 0.00023148 prot_P33121 [extracellular] + pmet_HMR_0259 [cytosol] -> ATP [cytosol] + cis-vaccenic acid [cytosol] + CoA [cytosol] | several | - | ACSL1 | -
HMR_0259No5: (No5) | 0.00023148 prot_Q9ULC5 [extracellular] + pmet_HMR_0259 [cytosol] -> ATP [cytosol] + cis-vaccenic acid [cytosol] + CoA [cytosol] | several | - | ACSL5 | -
arm_HMR_0267: (arm) | (9E)-octadecenoyl-CoA + AMP + PPi -> pmet_HMR_0267 | cytosol | - | ACSL4 or ACSL3 or SLC27A2 or ACSL1 or ACSL5 | -
HMR_0267No1: (No1) | 0.00023148 prot_O60488 [extracellular] + pmet_HMR_0267 [cytosol] -> ATP [cytosol] + CoA [cytosol] + elaidate [cytosol] | several | - | ACSL4 | -
arm_HMR_0267_REV: (reversible) (arm) | ATP + CoA + elaidate -> pmet_HMR_0267_REV | cytosol | - | ACSL4 or ACSL3 or SLC27A2 or ACSL1 or ACSL5 | -
HMR_0267_REVNo1: (reversible) (No1) | 0.0095785 prot_O60488 [extracellular] + pmet_HMR_0267_REV [cytosol] -> (9E)-octadecenoyl-CoA [cytosol] + AMP [cytosol] + PPi [cytosol] | several | - | ACSL4 | -
HMR_0267_REVNo2: (reversible) (No2) | 0.0095785 prot_O95573 [extracellular] + pmet_HMR_0267_REV [cytosol] -> (9E)-octadecenoyl-CoA [cytosol] + AMP [cytosol] + PPi [cytosol] | several | - | ACSL3 | -
HMR_0267_REVNo3: (reversible) (No3) | 0.0095785 prot_O14975 [extracellular] + pmet_HMR_0267_REV [cytosol] -> (9E)-octadecenoyl-CoA [cytosol] + AMP [cytosol] + PPi [cytosol] | several | - | SLC27A2 | -
HMR_0267_REVNo4: (reversible) (No4) | 0.0095785 prot_P33121 [extracellular] + pmet_HMR_0267_REV [cytosol] -> (9E)-octadecenoyl-CoA [cytosol] + AMP [cytosol] + PPi [cytosol] | several | - | ACSL1 | -
HMR_0267_REVNo5: (reversible) (No5) | 0.0095785 prot_Q9ULC5 [extracellular] + pmet_HMR_0267_REV [cytosol] -> (9E)-octadecenoyl-CoA [cytosol] + AMP [cytosol] + PPi [cytosol] | several | - | ACSL5 | -
HMR_0267No2: (No2) | 0.00023148 prot_O95573 [extracellular] + pmet_HMR_0267 [cytosol] -> ATP [cytosol] + CoA [cytosol] + elaidate [cytosol] | several | - | ACSL3 | -
HMR_0267No3: (No3) | 0.00023148 prot_O14975 [extracellular] + pmet_HMR_0267 [cytosol] -> ATP [cytosol] + CoA [cytosol] + elaidate [cytosol] | several | - | SLC27A2 | -
HMR_0267No4: (No4) | 0.00023148 prot_P33121 [extracellular] + pmet_HMR_0267 [cytosol] -> ATP [cytosol] + CoA [cytosol] + elaidate [cytosol] | several | - | ACSL1 | -
HMR_0267No5: (No5) | 0.00023148 prot_Q9ULC5 [extracellular] + pmet_HMR_0267 [cytosol] -> ATP [cytosol] + CoA [cytosol] + elaidate [cytosol] | several | - | ACSL5 | -
arm_HMR_0275: (arm) | (6Z,9Z)-octadecadienoic acid + ATP + CoA -> pmet_HMR_0275 | cytosol | - | ACSL4 or ACSL3 or SLC27A2 or ACSL1 or ACSL5 | -
HMR_0275No1: (No1) | 0.0095785 prot_O60488 [extracellular] + pmet_HMR_0275 [cytosol] -> (6Z,9Z)-octadecadienoyl-CoA [cytosol] + AMP [cytosol] + PPi [cytosol] | several | - | ACSL4 | -
arm_HMR_0275_REV: (reversible) (arm) | (6Z,9Z)-octadecadienoyl-CoA + AMP + PPi -> pmet_HMR_0275_REV | cytosol | - | ACSL4 or ACSL3 or SLC27A2 or ACSL1 or ACSL5 | -
HMR_0275_REVNo1: (reversible) (No1) | 0.00023148 prot_O60488 [extracellular] + pmet_HMR_0275_REV [cytosol] -> (6Z,9Z)-octadecadienoic acid [cytosol] + ATP [cytosol] + CoA [cytosol] | several | - | ACSL4 | -
HMR_0275_REVNo2: (reversible) (No2) | 0.00023148 prot_O95573 [extracellular] + pmet_HMR_0275_REV [cytosol] -> (6Z,9Z)-octadecadienoic acid [cytosol] + ATP [cytosol] + CoA [cytosol] | several | - | ACSL3 | -
HMR_0275_REVNo3: (reversible) (No3) | 0.00023148 prot_O14975 [extracellular] + pmet_HMR_0275_REV [cytosol] -> (6Z,9Z)-octadecadienoic acid [cytosol] + ATP [cytosol] + CoA [cytosol] | several | - | SLC27A2 | -
HMR_0275_REVNo4: (reversible) (No4) | 0.00023148 prot_P33121 [extracellular] + pmet_HMR_0275_REV [cytosol] -> (6Z,9Z)-octadecadienoic acid [cytosol] + ATP [cytosol] + CoA [cytosol] | several | - | ACSL1 | -
HMR_0275_REVNo5: (reversible) (No5) | 0.00023148 prot_Q9ULC5 [extracellular] + pmet_HMR_0275_REV [cytosol] -> (6Z,9Z)-octadecadienoic acid [cytosol] + ATP [cytosol] + CoA [cytosol] | several | - | ACSL5 | -
HMR_0275No2: (No2) | 0.0095785 prot_O95573 [extracellular] + pmet_HMR_0275 [cytosol] -> (6Z,9Z)-octadecadienoyl-CoA [cytosol] + AMP [cytosol] + PPi [cytosol] | several | - | ACSL3 | -
HMR_0275No3: (No3) | 0.0095785 prot_O14975 [extracellular] + pmet_HMR_0275 [cytosol] -> (6Z,9Z)-octadecadienoyl-CoA [cytosol] + AMP [cytosol] + PPi [cytosol] | several | - | SLC27A2 | -
HMR_0275No4: (No4) | 0.0095785 prot_P33121 [extracellular] + pmet_HMR_0275 [cytosol] -> (6Z,9Z)-octadecadienoyl-CoA [cytosol] + AMP [cytosol] + PPi [cytosol] | several | - | ACSL1 | -
HMR_0275No5: (No5) | 0.0095785 prot_Q9ULC5 [extracellular] + pmet_HMR_0275 [cytosol] -> (6Z,9Z)-octadecadienoyl-CoA [cytosol] + AMP [cytosol] + PPi [cytosol] | several | - | ACSL5 | -
arm_HMR_0279: (arm) | AMP + nonadecanoyl-CoA + PPi -> pmet_HMR_0279 | cytosol | - | ACSL4 or ACSL3 or SLC27A2 or ACSL1 or ACSL5 | -
HMR_0279No1: (No1) | 0.00023148 prot_O60488 [extracellular] + pmet_HMR_0279 [cytosol] -> ATP [cytosol] + CoA [cytosol] + nonadecylic acid [cytosol] | several | - | ACSL4 | -
arm_HMR_0279_REV: (reversible) (arm) | ATP + CoA + nonadecylic acid -> pmet_HMR_0279_REV | cytosol | - | ACSL4 or ACSL3 or SLC27A2 or ACSL1 or ACSL5 | -
HMR_0279_REVNo1: (reversible) (No1) | 0.0095785 prot_O60488 [extracellular] + pmet_HMR_0279_REV [cytosol] -> AMP [cytosol] + nonadecanoyl-CoA [cytosol] + PPi [cytosol] | several | - | ACSL4 | -
HMR_0279_REVNo2: (reversible) (No2) | 0.0095785 prot_O95573 [extracellular] + pmet_HMR_0279_REV [cytosol] -> AMP [cytosol] + nonadecanoyl-CoA [cytosol] + PPi [cytosol] | several | - | ACSL3 | -
HMR_0279_REVNo3: (reversible) (No3) | 0.0095785 prot_O14975 [extracellular] + pmet_HMR_0279_REV [cytosol] -> AMP [cytosol] + nonadecanoyl-CoA [cytosol] + PPi [cytosol] | several | - | SLC27A2 | -
HMR_0279_REVNo4: (reversible) (No4) | 0.0095785 prot_P33121 [extracellular] + pmet_HMR_0279_REV [cytosol] -> AMP [cytosol] + nonadecanoyl-CoA [cytosol] + PPi [cytosol] | several | - | ACSL1 | -
HMR_0279_REVNo5: (reversible) (No5) | 0.0095785 prot_Q9ULC5 [extracellular] + pmet_HMR_0279_REV [cytosol] -> AMP [cytosol] + nonadecanoyl-CoA [cytosol] + PPi [cytosol] | several | - | ACSL5 | -
HMR_0279No2: (No2) | 0.00023148 prot_O95573 [extracellular] + pmet_HMR_0279 [cytosol] -> ATP [cytosol] + CoA [cytosol] + nonadecylic acid [cytosol] | several | - | ACSL3 | -
HMR_0279No3: (No3) | 0.00023148 prot_O14975 [extracellular] + pmet_HMR_0279 [cytosol] -> ATP [cytosol] + CoA [cytosol] + nonadecylic acid [cytosol] | several | - | SLC27A2 | -
HMR_0279No4: (No4) | 0.00023148 prot_P33121 [extracellular] + pmet_HMR_0279 [cytosol] -> ATP [cytosol] + CoA [cytosol] + nonadecylic acid [cytosol] | several | - | ACSL1 | -
HMR_0279No5: (No5) | 0.00023148 prot_Q9ULC5 [extracellular] + pmet_HMR_0279 [cytosol] -> ATP [cytosol] + CoA [cytosol] + nonadecylic acid [cytosol] | several | - | ACSL5 | -
arm_HMR_0283: (arm) | AMP + eicosanoyl-CoA + PPi -> pmet_HMR_0283 | cytosol | - | ACSL4 or ACSL3 or SLC27A2 or ACSL1 or ACSL5 | -
HMR_0283No1: (No1) | 0.00023148 prot_O60488 [extracellular] + pmet_HMR_0283 [cytosol] -> ATP [cytosol] + CoA [cytosol] + eicosanoate [cytosol] | several | - | ACSL4 | -
arm_HMR_0283_REV: (reversible) (arm) | ATP + CoA + eicosanoate -> pmet_HMR_0283_REV | cytosol | - | ACSL4 or ACSL3 or SLC27A2 or ACSL1 or ACSL5 | -
HMR_0283_REVNo1: (reversible) (No1) | 0.0095785 prot_O60488 [extracellular] + pmet_HMR_0283_REV [cytosol] -> AMP [cytosol] + eicosanoyl-CoA [cytosol] + PPi [cytosol] | several | - | ACSL4 | -
HMR_0283_REVNo2: (reversible) (No2) | 0.0095785 prot_O95573 [extracellular] + pmet_HMR_0283_REV [cytosol] -> AMP [cytosol] + eicosanoyl-CoA [cytosol] + PPi [cytosol] | several | - | ACSL3 | -
HMR_0283_REVNo3: (reversible) (No3) | 0.0095785 prot_O14975 [extracellular] + pmet_HMR_0283_REV [cytosol] -> AMP [cytosol] + eicosanoyl-CoA [cytosol] + PPi [cytosol] | several | - | SLC27A2 | -
HMR_0283_REVNo4: (reversible) (No4) | 0.0095785 prot_P33121 [extracellular] + pmet_HMR_0283_REV [cytosol] -> AMP [cytosol] + eicosanoyl-CoA [cytosol] + PPi [cytosol] | several | - | ACSL1 | -
HMR_0283_REVNo5: (reversible) (No5) | 0.0095785 prot_Q9ULC5 [extracellular] + pmet_HMR_0283_REV [cytosol] -> AMP [cytosol] + eicosanoyl-CoA [cytosol] + PPi [cytosol] | several | - | ACSL5 | -
HMR_0283No2: (No2) | 0.00023148 prot_O95573 [extracellular] + pmet_HMR_0283 [cytosol] -> ATP [cytosol] + CoA [cytosol] + eicosanoate [cytosol] | several | - | ACSL3 | -
HMR_0283No3: (No3) | 0.00023148 prot_O14975 [extracellular] + pmet_HMR_0283 [cytosol] -> ATP [cytosol] + CoA [cytosol] + eicosanoate [cytosol] | several | - | SLC27A2 | -
HMR_0283No4: (No4) | 0.00023148 prot_P33121 [extracellular] + pmet_HMR_0283 [cytosol] -> ATP [cytosol] + CoA [cytosol] + eicosanoate [cytosol] | several | - | ACSL1 | -
HMR_0283No5: (No5) | 0.00023148 prot_Q9ULC5 [extracellular] + pmet_HMR_0283 [cytosol] -> ATP [cytosol] + CoA [cytosol] + eicosanoate [cytosol] | several | - | ACSL5 | -
arm_HMR_0289: (arm) | (13Z)-eicosenoic acid + ATP + CoA -> pmet_HMR_0289 | cytosol | - | ACSL4 or ACSL3 or SLC27A2 or ACSL1 or ACSL5 | -
HMR_0289No1: (No1) | 0.0095785 prot_O60488 [extracellular] + pmet_HMR_0289 [cytosol] -> (13Z)-eicosenoyl-CoA [cytosol] + AMP [cytosol] + PPi [cytosol] | several | - | ACSL4 | -
arm_HMR_0289_REV: (reversible) (arm) | (13Z)-eicosenoyl-CoA + AMP + PPi -> pmet_HMR_0289_REV | cytosol | - | ACSL4 or ACSL3 or SLC27A2 or ACSL1 or ACSL5 | -
HMR_0289_REVNo1: (reversible) (No1) | 0.00023148 prot_O60488 [extracellular] + pmet_HMR_0289_REV [cytosol] -> (13Z)-eicosenoic acid [cytosol] + ATP [cytosol] + CoA [cytosol] | several | - | ACSL4 | -
HMR_0289_REVNo2: (reversible) (No2) | 0.00023148 prot_O95573 [extracellular] + pmet_HMR_0289_REV [cytosol] -> (13Z)-eicosenoic acid [cytosol] + ATP [cytosol] + CoA [cytosol] | several | - | ACSL3 | -
HMR_0289_REVNo3: (reversible) (No3) | 0.00023148 prot_O14975 [extracellular] + pmet_HMR_0289_REV [cytosol] -> (13Z)-eicosenoic acid [cytosol] + ATP [cytosol] + CoA [cytosol] | several | - | SLC27A2 | -
HMR_0289_REVNo4: (reversible) (No4) | 0.00023148 prot_P33121 [extracellular] + pmet_HMR_0289_REV [cytosol] -> (13Z)-eicosenoic acid [cytosol] + ATP [cytosol] + CoA [cytosol] | several | - | ACSL1 | -
HMR_0289_REVNo5: (reversible) (No5) | 0.00023148 prot_Q9ULC5 [extracellular] + pmet_HMR_0289_REV [cytosol] -> (13Z)-eicosenoic acid [cytosol] + ATP [cytosol] + CoA [cytosol] | several | - | ACSL5 | -
HMR_0289No2: (No2) | 0.0095785 prot_O95573 [extracellular] + pmet_HMR_0289 [cytosol] -> (13Z)-eicosenoyl-CoA [cytosol] + AMP [cytosol] + PPi [cytosol] | several | - | ACSL3 | -
HMR_0289No3: (No3) | 0.0095785 prot_O14975 [extracellular] + pmet_HMR_0289 [cytosol] -> (13Z)-eicosenoyl-CoA [cytosol] + AMP [cytosol] + PPi [cytosol] | several | - | SLC27A2 | -
HMR_0289No4: (No4) | 0.0095785 prot_P33121 [extracellular] + pmet_HMR_0289 [cytosol] -> (13Z)-eicosenoyl-CoA [cytosol] + AMP [cytosol] + PPi [cytosol] | several | - | ACSL1 | -
HMR_0289No5: (No5) | 0.0095785 prot_Q9ULC5 [extracellular] + pmet_HMR_0289 [cytosol] -> (13Z)-eicosenoyl-CoA [cytosol] + AMP [cytosol] + PPi [cytosol] | several | - | ACSL5 | -
arm_HMR_0293: (arm) | (11Z)-eicosenoyl-CoA + AMP + PPi -> pmet_HMR_0293 | cytosol | - | ACSL4 or ACSL3 or SLC27A2 or ACSL1 or ACSL5 | -
HMR_0293No1: (No1) | 0.00023148 prot_O60488 [extracellular] + pmet_HMR_0293 [cytosol] -> ATP [cytosol] + cis-gondoic acid [cytosol] + CoA [cytosol] | several | - | ACSL4 | -
arm_HMR_0293_REV: (reversible) (arm) | ATP + cis-gondoic acid + CoA -> pmet_HMR_0293_REV | cytosol | - | ACSL4 or ACSL3 or SLC27A2 or ACSL1 or ACSL5 | -
HMR_0293_REVNo1: (reversible) (No1) | 0.0095785 prot_O60488 [extracellular] + pmet_HMR_0293_REV [cytosol] -> (11Z)-eicosenoyl-CoA [cytosol] + AMP [cytosol] + PPi [cytosol] | several | - | ACSL4 | -
HMR_0293_REVNo2: (reversible) (No2) | 0.0095785 prot_O95573 [extracellular] + pmet_HMR_0293_REV [cytosol] -> (11Z)-eicosenoyl-CoA [cytosol] + AMP [cytosol] + PPi [cytosol] | several | - | ACSL3 | -
HMR_0293_REVNo3: (reversible) (No3) | 0.0095785 prot_O14975 [extracellular] + pmet_HMR_0293_REV [cytosol] -> (11Z)-eicosenoyl-CoA [cytosol] + AMP [cytosol] + PPi [cytosol] | several | - | SLC27A2 | -
HMR_0293_REVNo4: (reversible) (No4) | 0.0095785 prot_P33121 [extracellular] + pmet_HMR_0293_REV [cytosol] -> (11Z)-eicosenoyl-CoA [cytosol] + AMP [cytosol] + PPi [cytosol] | several | - | ACSL1 | -
HMR_0293_REVNo5: (reversible) (No5) | 0.0095785 prot_Q9ULC5 [extracellular] + pmet_HMR_0293_REV [cytosol] -> (11Z)-eicosenoyl-CoA [cytosol] + AMP [cytosol] + PPi [cytosol] | several | - | ACSL5 | -
HMR_0293No2: (No2) | 0.00023148 prot_O95573 [extracellular] + pmet_HMR_0293 [cytosol] -> ATP [cytosol] + cis-gondoic acid [cytosol] + CoA [cytosol] | several | - | ACSL3 | -
HMR_0293No3: (No3) | 0.00023148 prot_O14975 [extracellular] + pmet_HMR_0293 [cytosol] -> ATP [cytosol] + cis-gondoic acid [cytosol] + CoA [cytosol] | several | - | SLC27A2 | -
HMR_0293No4: (No4) | 0.00023148 prot_P33121 [extracellular] + pmet_HMR_0293 [cytosol] -> ATP [cytosol] + cis-gondoic acid [cytosol] + CoA [cytosol] | several | - | ACSL1 | -
HMR_0293No5: (No5) | 0.00023148 prot_Q9ULC5 [extracellular] + pmet_HMR_0293 [cytosol] -> ATP [cytosol] + cis-gondoic acid [cytosol] + CoA [cytosol] | several | - | ACSL5 | -
arm_HMR_0297: (arm) | 9-eicosenoic acid + ATP + CoA -> pmet_HMR_0297 | cytosol | - | ACSL4 or ACSL3 or SLC27A2 or ACSL1 or ACSL5 | -
HMR_0297No1: (No1) | 0.0095785 prot_O60488 [extracellular] + pmet_HMR_0297 [cytosol] -> 9-eicosenoyl-CoA [cytosol] + AMP [cytosol] + PPi [cytosol] | several | - | ACSL4 | -
arm_HMR_0297_REV: (reversible) (arm) | 9-eicosenoyl-CoA + AMP + PPi -> pmet_HMR_0297_REV | cytosol | - | ACSL4 or ACSL3 or SLC27A2 or ACSL1 or ACSL5 | -
HMR_0297_REVNo1: (reversible) (No1) | 0.00023148 prot_O60488 [extracellular] + pmet_HMR_0297_REV [cytosol] -> 9-eicosenoic acid [cytosol] + ATP [cytosol] + CoA [cytosol] | several | - | ACSL4 | -
HMR_0297_REVNo2: (reversible) (No2) | 0.00023148 prot_O95573 [extracellular] + pmet_HMR_0297_REV [cytosol] -> 9-eicosenoic acid [cytosol] + ATP [cytosol] + CoA [cytosol] | several | - | ACSL3 | -
HMR_0297_REVNo3: (reversible) (No3) | 0.00023148 prot_O14975 [extracellular] + pmet_HMR_0297_REV [cytosol] -> 9-eicosenoic acid [cytosol] + ATP [cytosol] + CoA [cytosol] | several | - | SLC27A2 | -
HMR_0297_REVNo4: (reversible) (No4) | 0.00023148 prot_P33121 [extracellular] + pmet_HMR_0297_REV [cytosol] -> 9-eicosenoic acid [cytosol] + ATP [cytosol] + CoA [cytosol] | several | - | ACSL1 | -
HMR_0297_REVNo5: (reversible) (No5) | 0.00023148 prot_Q9ULC5 [extracellular] + pmet_HMR_0297_REV [cytosol] -> 9-eicosenoic acid [cytosol] + ATP [cytosol] + CoA [cytosol] | several | - | ACSL5 | -
HMR_0297No2: (No2) | 0.0095785 prot_O95573 [extracellular] + pmet_HMR_0297 [cytosol] -> 9-eicosenoyl-CoA [cytosol] + AMP [cytosol] + PPi [cytosol] | several | - | ACSL3 | -
HMR_0297No3: (No3) | 0.0095785 prot_O14975 [extracellular] + pmet_HMR_0297 [cytosol] -> 9-eicosenoyl-CoA [cytosol] + AMP [cytosol] + PPi [cytosol] | several | - | SLC27A2 | -
HMR_0297No4: (No4) | 0.0095785 prot_P33121 [extracellular] + pmet_HMR_0297 [cytosol] -> 9-eicosenoyl-CoA [cytosol] + AMP [cytosol] + PPi [cytosol] | several | - | ACSL1 | -
HMR_0297No5: (No5) | 0.0095785 prot_Q9ULC5 [extracellular] + pmet_HMR_0297 [cytosol] -> 9-eicosenoyl-CoA [cytosol] + AMP [cytosol] + PPi [cytosol] | several | - | ACSL5 | -
arm_HMR_0301: (arm) | (8Z,11Z)-eicosadienoyl-CoA + AMP + PPi -> pmet_HMR_0301 | cytosol | - | ACSL4 or ACSL3 or SLC27A2 or ACSL1 or ACSL5 | -
HMR_0301No1: (No1) | 0.00023148 prot_O60488 [extracellular] + pmet_HMR_0301 [cytosol] -> 8,11-eicosadienoic acid [cytosol] + ATP [cytosol] + CoA [cytosol] | several | - | ACSL4 | -
arm_HMR_0301_REV: (reversible) (arm) | 8,11-eicosadienoic acid + ATP + CoA -> pmet_HMR_0301_REV | cytosol | - | ACSL4 or ACSL3 or SLC27A2 or ACSL1 or ACSL5 | -
HMR_0301_REVNo1: (reversible) (No1) | 0.0095785 prot_O60488 [extracellular] + pmet_HMR_0301_REV [cytosol] -> (8Z,11Z)-eicosadienoyl-CoA [cytosol] + AMP [cytosol] + PPi [cytosol] | several | - | ACSL4 | -
HMR_0301_REVNo2: (reversible) (No2) | 0.0095785 prot_O95573 [extracellular] + pmet_HMR_0301_REV [cytosol] -> (8Z,11Z)-eicosadienoyl-CoA [cytosol] + AMP [cytosol] + PPi [cytosol] | several | - | ACSL3 | -
HMR_0301_REVNo3: (reversible) (No3) | 0.0095785 prot_O14975 [extracellular] + pmet_HMR_0301_REV [cytosol] -> (8Z,11Z)-eicosadienoyl-CoA [cytosol] + AMP [cytosol] + PPi [cytosol] | several | - | SLC27A2 | -
HMR_0301_REVNo4: (reversible) (No4) | 0.0095785 prot_P33121 [extracellular] + pmet_HMR_0301_REV [cytosol] -> (8Z,11Z)-eicosadienoyl-CoA [cytosol] + AMP [cytosol] + PPi [cytosol] | several | - | ACSL1 | -
HMR_0301_REVNo5: (reversible) (No5) | 0.0095785 prot_Q9ULC5 [extracellular] + pmet_HMR_0301_REV [cytosol] -> (8Z,11Z)-eicosadienoyl-CoA [cytosol] + AMP [cytosol] + PPi [cytosol] | several | - | ACSL5 | -
HMR_0301No2: (No2) | 0.00023148 prot_O95573 [extracellular] + pmet_HMR_0301 [cytosol] -> 8,11-eicosadienoic acid [cytosol] + ATP [cytosol] + CoA [cytosol] | several | - | ACSL3 | -
HMR_0301No3: (No3) | 0.00023148 prot_O14975 [extracellular] + pmet_HMR_0301 [cytosol] -> 8,11-eicosadienoic acid [cytosol] + ATP [cytosol] + CoA [cytosol] | several | - | SLC27A2 | -
HMR_0301No4: (No4) | 0.00023148 prot_P33121 [extracellular] + pmet_HMR_0301 [cytosol] -> 8,11-eicosadienoic acid [cytosol] + ATP [cytosol] + CoA [cytosol] | several | - | ACSL1 | -
HMR_0301No5: (No5) | 0.00023148 prot_Q9ULC5 [extracellular] + pmet_HMR_0301 [cytosol] -> 8,11-eicosadienoic acid [cytosol] + ATP [cytosol] + CoA [cytosol] | several | - | ACSL5 | -
arm_HMR_0305: (arm) | (5Z,8Z,11Z)-eicosatrienoyl-CoA + AMP + H+ + PPi -> pmet_HMR_0305 | cytosol | - | ACSL4 or ACSL3 or SLC27A2 or ACSL1 or ACSL5 | -
HMR_0305No1: (No1) | 0.00023148 prot_O60488 [extracellular] + pmet_HMR_0305 [cytosol] -> ATP [cytosol] + CoA [cytosol] + mead acid [cytosol] | several | - | ACSL4 | -
arm_HMR_0305_REV: (reversible) (arm) | ATP + CoA + mead acid -> pmet_HMR_0305_REV | cytosol | - | ACSL4 or ACSL3 or SLC27A2 or ACSL1 or ACSL5 | -
HMR_0305_REVNo1: (reversible) (No1) | 0.0095785 prot_O60488 [extracellular] + pmet_HMR_0305_REV [cytosol] -> (5Z,8Z,11Z)-eicosatrienoyl-CoA [cytosol] + AMP [cytosol] + H+ [cytosol] + PPi [cytosol] | several | - | ACSL4 | -
HMR_0305_REVNo2: (reversible) (No2) | 0.0095785 prot_O95573 [extracellular] + pmet_HMR_0305_REV [cytosol] -> (5Z,8Z,11Z)-eicosatrienoyl-CoA [cytosol] + AMP [cytosol] + H+ [cytosol] + PPi [cytosol] | several | - | ACSL3 | -
HMR_0305_REVNo3: (reversible) (No3) | 0.0095785 prot_O14975 [extracellular] + pmet_HMR_0305_REV [cytosol] -> (5Z,8Z,11Z)-eicosatrienoyl-CoA [cytosol] + AMP [cytosol] + H+ [cytosol] + PPi [cytosol] | several | - | SLC27A2 | -
HMR_0305_REVNo4: (reversible) (No4) | 0.0095785 prot_P33121 [extracellular] + pmet_HMR_0305_REV [cytosol] -> (5Z,8Z,11Z)-eicosatrienoyl-CoA [cytosol] + AMP [cytosol] + H+ [cytosol] + PPi [cytosol] | several | - | ACSL1 | -
HMR_0305_REVNo5: (reversible) (No5) | 0.0095785 prot_Q9ULC5 [extracellular] + pmet_HMR_0305_REV [cytosol] -> (5Z,8Z,11Z)-eicosatrienoyl-CoA [cytosol] + AMP [cytosol] + H+ [cytosol] + PPi [cytosol] | several | - | ACSL5 | -
HMR_0305No2: (No2) | 0.00023148 prot_O95573 [extracellular] + pmet_HMR_0305 [cytosol] -> ATP [cytosol] + CoA [cytosol] + mead acid [cytosol] | several | - | ACSL3 | -
HMR_0305No3: (No3) | 0.00023148 prot_O14975 [extracellular] + pmet_HMR_0305 [cytosol] -> ATP [cytosol] + CoA [cytosol] + mead acid [cytosol] | several | - | SLC27A2 | -
HMR_0305No4: (No4) | 0.00023148 prot_P33121 [extracellular] + pmet_HMR_0305 [cytosol] -> ATP [cytosol] + CoA [cytosol] + mead acid [cytosol] | several | - | ACSL1 | -
HMR_0305No5: (No5) | 0.00023148 prot_Q9ULC5 [extracellular] + pmet_HMR_0305 [cytosol] -> ATP [cytosol] + CoA [cytosol] + mead acid [cytosol] | several | - | ACSL5 | -
arm_HMR_0309: (arm) | AMP + heneicosanoyl-CoA + PPi -> pmet_HMR_0309 | cytosol | - | ACSL4 or ACSL3 or SLC27A2 or ACSL1 or ACSL5 | -
HMR_0309No1: (No1) | 0.00023148 prot_O60488 [extracellular] + pmet_HMR_0309 [cytosol] -> ATP [cytosol] + CoA [cytosol] + henicosanoic acid [cytosol] | several | - | ACSL4 | -
arm_HMR_0309_REV: (reversible) (arm) | ATP + CoA + henicosanoic acid -> pmet_HMR_0309_REV | cytosol | - | ACSL4 or ACSL3 or SLC27A2 or ACSL1 or ACSL5 | -
HMR_0309_REVNo1: (reversible) (No1) | 0.0095785 prot_O60488 [extracellular] + pmet_HMR_0309_REV [cytosol] -> AMP [cytosol] + heneicosanoyl-CoA [cytosol] + PPi [cytosol] | several | - | ACSL4 | -
HMR_0309_REVNo2: (reversible) (No2) | 0.0095785 prot_O95573 [extracellular] + pmet_HMR_0309_REV [cytosol] -> AMP [cytosol] + heneicosanoyl-CoA [cytosol] + PPi [cytosol] | several | - | ACSL3 | -
HMR_0309_REVNo3: (reversible) (No3) | 0.0095785 prot_O14975 [extracellular] + pmet_HMR_0309_REV [cytosol] -> AMP [cytosol] + heneicosanoyl-CoA [cytosol] + PPi [cytosol] | several | - | SLC27A2 | -
HMR_0309_REVNo4: (reversible) (No4) | 0.0095785 prot_P33121 [extracellular] + pmet_HMR_0309_REV [cytosol] -> AMP [cytosol] + heneicosanoyl-CoA [cytosol] + PPi [cytosol] | several | - | ACSL1 | -
HMR_0309_REVNo5: (reversible) (No5) | 0.0095785 prot_Q9ULC5 [extracellular] + pmet_HMR_0309_REV [cytosol] -> AMP [cytosol] + heneicosanoyl-CoA [cytosol] + PPi [cytosol] | several | - | ACSL5 | -
HMR_0309No2: (No2) | 0.00023148 prot_O95573 [extracellular] + pmet_HMR_0309 [cytosol] -> ATP [cytosol] + CoA [cytosol] + henicosanoic acid [cytosol] | several | - | ACSL3 | -
HMR_0309No3: (No3) | 0.00023148 prot_O14975 [extracellular] + pmet_HMR_0309 [cytosol] -> ATP [cytosol] + CoA [cytosol] + henicosanoic acid [cytosol] | several | - | SLC27A2 | -
HMR_0309No4: (No4) | 0.00023148 prot_P33121 [extracellular] + pmet_HMR_0309 [cytosol] -> ATP [cytosol] + CoA [cytosol] + henicosanoic acid [cytosol] | several | - | ACSL1 | -
HMR_0309No5: (No5) | 0.00023148 prot_Q9ULC5 [extracellular] + pmet_HMR_0309 [cytosol] -> ATP [cytosol] + CoA [cytosol] + henicosanoic acid [cytosol] | several | - | ACSL5 | -
arm_HMR_0313: (arm) | AMP + docosanoyl-CoA + PPi -> pmet_HMR_0313 | cytosol | - | ACSL4 or ACSL3 or SLC27A2 or ACSL1 or ACSL5 | -
HMR_0313No1: (No1) | 0.00023148 prot_O60488 [extracellular] + pmet_HMR_0313 [cytosol] -> ATP [cytosol] + behenic acid [cytosol] + CoA [cytosol] | several | - | ACSL4 | -
arm_HMR_0313_REV: (reversible) (arm) | ATP + behenic acid + CoA -> pmet_HMR_0313_REV | cytosol | - | ACSL4 or ACSL3 or SLC27A2 or ACSL1 or ACSL5 | -
HMR_0313_REVNo1: (reversible) (No1) | 0.0095785 prot_O60488 [extracellular] + pmet_HMR_0313_REV [cytosol] -> AMP [cytosol] + docosanoyl-CoA [cytosol] + PPi [cytosol] | several | - | ACSL4 | -
HMR_0313_REVNo2: (reversible) (No2) | 0.0095785 prot_O95573 [extracellular] + pmet_HMR_0313_REV [cytosol] -> AMP [cytosol] + docosanoyl-CoA [cytosol] + PPi [cytosol] | several | - | ACSL3 | -
HMR_0313_REVNo3: (reversible) (No3) | 0.0095785 prot_O14975 [extracellular] + pmet_HMR_0313_REV [cytosol] -> AMP [cytosol] + docosanoyl-CoA [cytosol] + PPi [cytosol] | several | - | SLC27A2 | -
HMR_0313_REVNo4: (reversible) (No4) | 0.0095785 prot_P33121 [extracellular] + pmet_HMR_0313_REV [cytosol] -> AMP [cytosol] + docosanoyl-CoA [cytosol] + PPi [cytosol] | several | - | ACSL1 | -
HMR_0313_REVNo5: (reversible) (No5) | 0.0095785 prot_Q9ULC5 [extracellular] + pmet_HMR_0313_REV [cytosol] -> AMP [cytosol] + docosanoyl-CoA [cytosol] + PPi [cytosol] | several | - | ACSL5 | -
HMR_0313No2: (No2) | 0.00023148 prot_O95573 [extracellular] + pmet_HMR_0313 [cytosol] -> ATP [cytosol] + behenic acid [cytosol] + CoA [cytosol] | several | - | ACSL3 | -
HMR_0313No3: (No3) | 0.00023148 prot_O14975 [extracellular] + pmet_HMR_0313 [cytosol] -> ATP [cytosol] + behenic acid [cytosol] + CoA [cytosol] | several | - | SLC27A2 | -
HMR_0313No4: (No4) | 0.00023148 prot_P33121 [extracellular] + pmet_HMR_0313 [cytosol] -> ATP [cytosol] + behenic acid [cytosol] + CoA [cytosol] | several | - | ACSL1 | -
HMR_0313No5: (No5) | 0.00023148 prot_Q9ULC5 [extracellular] + pmet_HMR_0313 [cytosol] -> ATP [cytosol] + behenic acid [cytosol] + CoA [cytosol] | several | - | ACSL5 | -
arm_HMR_0319: (arm) | (13Z)-docosenoyl-CoA + AMP + PPi -> pmet_HMR_0319 | cytosol | - | ACSL4 or ACSL3 or SLC27A2 or ACSL1 or ACSL5 | -
HMR_0319No1: (No1) | 0.00023148 prot_O60488 [extracellular] + pmet_HMR_0319 [cytosol] -> ATP [cytosol] + cis-erucic acid [cytosol] + CoA [cytosol] | several | - | ACSL4 | -
arm_HMR_0319_REV: (reversible) (arm) | ATP + cis-erucic acid + CoA -> pmet_HMR_0319_REV | cytosol | - | ACSL4 or ACSL3 or SLC27A2 or ACSL1 or ACSL5 | -
HMR_0319_REVNo1: (reversible) (No1) | 0.0095785 prot_O60488 [extracellular] + pmet_HMR_0319_REV [cytosol] -> (13Z)-docosenoyl-CoA [cytosol] + AMP [cytosol] + PPi [cytosol] | several | - | ACSL4 | -
HMR_0319_REVNo2: (reversible) (No2) | 0.0095785 prot_O95573 [extracellular] + pmet_HMR_0319_REV [cytosol] -> (13Z)-docosenoyl-CoA [cytosol] + AMP [cytosol] + PPi [cytosol] | several | - | ACSL3 | -
HMR_0319_REVNo3: (reversible) (No3) | 0.0095785 prot_O14975 [extracellular] + pmet_HMR_0319_REV [cytosol] -> (13Z)-docosenoyl-CoA [cytosol] + AMP [cytosol] + PPi [cytosol] | several | - | SLC27A2 | -